Pathway: Flagellar assembly - Campylobacter coli OR12
KEGG pathway ccoo02040
Organism: Campylobacter coli OR12 (Prokaryotes > Bacteria > Campylobacterota > Campylobacter)
The steps and any description are KEGG's general ones. This genome's genes are matched to them by orthology.
Class: Cellular Processes > Cell motility

[Genes]
  ATE51_02110: flagellar basal body P-ring biosynthesis protein FlgA [K02386]
  flgB (ATE51_03152): Flagellar basal body rod protein FlgB [K02387]
  flgC (ATE51_03154): Flagellar basal-body rod protein FlgC [K02388]
  flgD (ATE51_00090): Basal-body rod modification protein FlgD [K02389]
  flgE_1 (ATE51_00092): Flagellar hook protein FlgE [K02390]
  flgE_2 (ATE51_04410): Flagellar hook protein FlgE [K02390]
  flgG_2 (ATE51_02228): Flagellar basal-body rod protein FlgG [K02391]
  flgG_1 (ATE51_02226): Flagellar basal-body rod protein FlgG [K02392]
  flgH (ATE51_02246): Flagellar L-ring protein precursor [K02393]
  flgI (ATE51_00646): Flagellar P-ring protein precursor [K02394]
  ATE51_00644: hypothetical protein [K02395]
  flgK (ATE51_00638): Flagellar hook-associated protein 1 [K02396]
  flaA_3 (ATE51_01806): Flagellin A [K02397]
  flhA (ATE51_01798): Flagellar biosynthesis protein FlhA [K02400]
  flhB_2 (ATE51_03542): Flagellar biosynthetic protein FlhB [K02401]
  fliA (ATE51_00128): RNA polymerase sigma factor FliA [K02405]
  flaA_1 (ATE51_00886): Flagellin A [K02406]
  flaA_2 (ATE51_00888): Flagellin A [K02406]
  flaB2 (ATE51_02182): Flagellar filament 31.3 kDa core protein [K02406]
  fliD (ATE51_03112): Flagellar hook-associated protein 2 [K02407]
  ATE51_03156: flagellar hook-basal body protein FliE [K02408]
  fliF (ATE51_03580): Flagellar M-ring protein [K02409]
  fliG (ATE51_03578): Flagellar motor switch protein FliG [K02410]
  ATE51_03576: flagellar assembly protein H [K02411]
  fliI (ATE51_04168): Flagellum-specific ATP synthase [K02412; EC 7.4.2.8]
  ATE51_00088: Flagellar hook-length control protein FliK [K02414]
  ATE51_00750: flagellar basal body-associated protein FliL [K02415]
  fliM (ATE51_00126): Flagellar motor switch protein FliM [K02416]
  fliN_1 (ATE51_00124): Flagellar motor switch protein FliN [K02417]
  fliN_2 (ATE51_03510): Flagellar motor switch protein FliN [K02417]
  fliP (ATE51_02002): Flagellar biosynthetic protein FliP precursor [K02419]
  fliQ (ATE51_04296): Flagellar biosynthetic protein FliQ [K02420]
  fliR (ATE51_01248): Flagellar biosynthetic protein FliR [K02421]
  fliS (ATE51_03110): Flagellar protein FliS [K02422]
  pomA (ATE51_03538): Chemotaxis protein PomA [K02556]
  motB (ATE51_03540): Motility protein B [K02557]
  rpoD (ATE51_01626): RNA polymerase primary sigma factor [K03086]
  rpoN (ATE51_02264): RNA polymerase sigma-54 factor [K03092]
  ATE51_01568: hypothetical protein [K09860]
  ATE51_01570: hypothetical protein [K24346]
